(R)-cysteate degradation in an organism or community that the file does not name
Subsystem of C_acetobutylicum (DriesClose/Validation-PaRMMoSaHN), a genome-scale metabolic model of an organism or community that the file does not name. It holds 8 reactions and 6 genes.

1. L-Aspartate:2-oxoglutarate aminotransferase (rxn00260_c0), EC 2.6.1.1
   2-Oxoglutarate + L-Aspartate ⇌ L-Glutamate + Oxaloacetate  (cytosol)
   Genes: BCPNCO_02110 or BCPNCO_05295 or BCPNCO_08855 or BCPNCO_09390 or BCPNCO_12185

2. L-Phenylalanine:2-oxoglutarate aminotransferase (rxn00493_c0), EC 2.6.1.1, 2.6.1.57, 2.6.1.27
   2-Oxoglutarate + L-Phenylalanine ⇌ L-Glutamate + Phenylpyruvate  (cytosol)
   Genes: BCPNCO_02110 or BCPNCO_05295 or BCPNCO_08855 or BCPNCO_09390 or BCPNCO_12185

3. L-Tyrosine:2-oxoglutarate aminotransferase (rxn00527_c0), EC 2.6.1.1
   2-Oxoglutarate + L-Tyrosine ⇌ L-Glutamate + p-hydroxyphenylpyruvate  (cytosol)
   Genes: BCPNCO_02110 or BCPNCO_05295 or BCPNCO_08855 or BCPNCO_09390 or BCPNCO_12185

4. L-Cysteine:2-oxoglutarate aminotransferase (rxn00647_c0), EC 2.6.1.1
   2-Oxoglutarate + L-Cysteine ⇌ L-Glutamate + Mercaptopyruvate  (cytosol)
   Genes: BCPNCO_02110 or BCPNCO_05295 or BCPNCO_08855 or BCPNCO_09390 or BCPNCO_12185

5. L-Cysteate:2-oxoglutarate aminotransferase (rxn01757_c0), EC 2.6.1.1
   2-Oxoglutarate + L-Cysteate ⇌ L-Glutamate + 3-Sulfopyruvate  (cytosol)
   Genes: BCPNCO_02110 or BCPNCO_05295 or BCPNCO_08855 or BCPNCO_09390 or BCPNCO_12185

6. 3-Sulfino-L-alanine:2-oxoglutarate aminotransferase (rxn01906_c0), EC 2.6.1.1
   2-Oxoglutarate + 3-Sulfinoalanine ⇌ L-Glutamate + 3-Sulfinopyruvate  (cytosol)
   Genes: BCPNCO_02110 or BCPNCO_05295 or BCPNCO_08855 or BCPNCO_09390 or BCPNCO_12185

7. L-erythro-4-Hydroxyglutamate:2-oxoglutarate aminotransferase (rxn15507_c0), EC 2.6.1.1
   2-Oxoglutarate + (2S,4R)-2-amino-4-hydroxypentanedioate ⇌ L-Glutamate + (2R)-2-hydroxy-4-oxopentanedioate  (cytosol)
   Genes: BCPNCO_02110 or BCPNCO_05295 or BCPNCO_08855 or BCPNCO_09390 or BCPNCO_12185

8. (R)-2-hydroxyacid:NAD+ oxidoreductase (rxn04934_c0), EC 1.1.1.337
   NAD + (2R)-3-Sulfolactate ⇌ H+ + NADH + 3-Sulfopyruvate  (cytosol)
   Genes: BCPNCO_03080

Genes: BCPNCO_02110, BCPNCO_05295, BCPNCO_08855, BCPNCO_09390, BCPNCO_12185, BCPNCO_03080